A KEGG organism pathway
Organism: Escherichia coli O83:H1 NRG 857C (AIEC) (Prokaryotes > Bacteria > Enterobacteria > Escherichia)
The steps and any description are KEGG's general ones. This genome's genes are matched to them by orthology.

Genes:
NRG857_13980: dinucleoside polyphosphate hydrolase [K08311; EC 3.6.1.-]
rne (NRG857_05230): ribonuclease E [K08300; EC 3.1.26.12]
NRG857_18770: ATP-dependent RNA helicase RhlB [K03732; EC 5.6.2.7]
eno (NRG857_13605): enolase [K01689; EC 4.2.1.11]
NRG857_15700: polynucleotide phosphorylase/polyadenylase [K00962; EC 2.7.7.8]
NRG857_03560: ATP-dependent RNA helicase RhlE [K11927; EC 5.6.2.7]
NRG857_21240: exoribonuclease R [K12573; EC 3.1.13.1]
NRG857_15690: ATP-dependent RNA helicase DeaD [K05592; EC 5.6.2.7]
NRG857_18970: ATP-dependent DNA helicase RecQ [K03654; EC 5.6.2.4]
rho (NRG857_18785): transcription termination factor Rho [K03628]
NRG857_19550: 6-phosphofructokinase [K00850; EC 2.7.1.11]
dnaK (NRG857_00075): molecular chaperone DnaK [K04043]
groEL (NRG857_21075): chaperonin GroEL [K04077; EC 5.6.1.7]
hfq (NRG857_21205): RNA-binding protein Hfq [K03666]
NRG857_12425: polyphosphate kinase [K00937; EC 2.7.4.1]
pcnB (NRG857_00740): poly(A) polymerase I [K00970; EC 2.7.7.19]

The pathway described above: RNA degradation - Escherichia coli O83:H1 NRG 857C (AIEC)
KEGG pathway eln03018
Class: Genetic Information Processing > Folding, sorting and degradation
